De Novo Triacylglycerol Biosynthesis TG(20:1(11Z)/22:1(13Z)/22:5(4Z,7Z,10Z,13Z,16Z)) (SMP0067691, PW068701)

Organism: Mus musculus
Category: Metabolic

Steps
1. NADH + Dihydroxyacetone phosphate + Hydrogen Ion => NAD + Glycerol 3-phosphate; enzyme: Glycerol-3-phosphate dehydrogenase [NAD(+)], cytoplasmic (Gpd1)
2. Gondoyl-CoA + Glycerol 3-phosphate => Coenzyme A + LPA(20:1(11Z)/0:0); enzyme: Glycerol-3-phosphate acyltransferase 1, mitochondrial (Gpam)
3. Transport: LPA(20:1(11Z)/0:0) [Mitochondrial Outer Membrane] => LPA(20:1(11Z)/0:0) [Endoplasmic Reticulum Membrane]
4. LPA(20:1(11Z)/0:0) + Erucoyl-CoA => Coenzyme A + PA(20:1(11Z)/22:1(13Z)); enzyme: 1-acyl-sn-glycerol-3-phosphate acyltransferase beta (Agpat2)
5. Water + PA(20:1(11Z)/22:1(13Z)) => DG(20:1(11Z)/22:1(13Z)/0:0) + Phosphate; enzyme: Phosphatidate phosphatase LPIN1 (Lpin1)
6. Osbondoyl-CoA + DG(20:1(11Z)/22:1(13Z)/0:0) => Coenzyme A + TG(20:1(11Z)/22:1(13Z)/22:5(4Z,7Z,10Z,13Z,16Z)); enzyme: Diacylglycerol O-acyltransferase 1 (Dgat1)

Linked pathways
Glycolysis via Dihydroxyacetone phosphate

Proteins
Diacylglycerol O-acyltransferase 1 (Dgat1, Q9Z2A7); Glycerol-3-phosphate acyltransferase 1, mitochondrial (Gpam, Q61586); Phosphatidate phosphatase LPIN1 (Lpin1, Q91ZP3); 1-acyl-sn-glycerol-3-phosphate acyltransferase beta (Agpat2, Q8K3K7); Glycerol-3-phosphate dehydrogenase [NAD(+)], cytoplasmic (Gpd1, P13707)

Metabolites
Coenzyme A; DG(20:1(11Z)/22:1(13Z)/0:0); Dihydroxyacetone phosphate; Erucoyl-CoA; Glycerol 3-phosphate; Gondoyl-CoA; Hydrogen Ion; LPA(20:1(11Z)/0:0); NAD; NADH; Osbondoyl-CoA; PA(20:1(11Z)/22:1(13Z)); Phosphate; TG(20:1(11Z)/22:1(13Z)/22:5(4Z,7Z,10Z,13Z,16Z)); Water

Summary
A triglyceride (TG, triacylglycerol, TAG, or triacylglyceride) is an ester derived from glycerol and three fatty acids. Triglycerides are the main constituents of body fat in humans and other animals, as well as vegetable fat. They are also present in the blood to enable the bidirectional transference of adipose fat and blood glucose from the liver, and are a major component of human skin oils (Wikipedia). De novo biosynthesis of triglycerides is also known as the phosphatidic acid pathway, and it is mainly associated with the liver and adipose tissue. All membrane-localized enzymes are coloured dark green in the image. First, dihydroxyacetone phosphate (or glycerone phosphate) from glycolysis is used by the cytosolic enzyme glycerol-3-phosphate dehydrogenase [NAD(+)] to synthesize sn-glycerol 3-phosphate. Second, the mitochondrial outer membrane enzyme glycerol-3-phosphate acyltransferase esterifies an acyl-group to the sn-1 position of sn-glycerol 3-phosphate to form 1-acyl-sn-glycerol 3-phosphate (lysophosphatidic acid or LPA). The next three steps are localized to the endoplasmic reticulum membrane. The enzyme 1-acyl-sn-glycerol-3-phosphate acyltransferase converts LPA into phosphatidic acid (1,2-diacyl-sn-glycerol 3-phosphate) by esterifying an acyl-group to the sn-2 position of the glycerol backbone. Next, magnesium-dependent phosphatidate phosphatase catalyzes the conversion of phosphatidic acid into diacylglycerol. Last, the enzyme diacylglycerol O-acyltransferase synthesizes triacylglycerol from diacylglycerol and a fatty acyl-CoA.